SRR9220613.asm1 (Gibbons-Lab/2021_microbiome_course_data): ATP-driven transport
Organism: an organism or community that the file does not name
13 reactions and 17 genes.
The model file names no subsystems; reactions are grouped by the subsystem or pathway that their identifiers have in BiGG, VMH, KEGG or MetaCyc, so a group may be only a fragment of its pathway.

- L-Arginine [extracellular space] + ATP [cytosol] + H2O [cytosol] → ADP [cytosol] + L-Arginine [cytosol] + H+ [cytosol] + Phosphate [cytosol]. L-arginine transport via ABC system (EC 3.6.3.21), encoded by k141_18_487 or k141_21_207 or k141_21_208 or k141_39_474 or (k141_21_207 and k141_21_208) or (k141_16_87 and k141_16_89 and k141_18_487).
- L-Asparagine [extracellular space] + ATP [cytosol] + H2O [cytosol] → ADP [cytosol] + L-Asparagine [cytosol] + H+ [cytosol] + Phosphate [cytosol]. L-asparagine transport via ABC system, encoded by k141_18_487 or k141_21_207 or k141_21_208 or k141_39_474.
- ATP [cytosol] + Glycine [extracellular space] + H2O [cytosol] → ADP [cytosol] + Glycine [cytosol] + H+ [cytosol] + Phosphate [cytosol]. Glycine transport via ABC system, encoded by k141_18_487 or k141_21_207 or k141_21_208 or k141_39_474.
- ATP [cytosol] + H2O [cytosol] + L-Lysine [extracellular space] → ADP [cytosol] + H+ [cytosol] + L-Lysine [cytosol] + Phosphate [cytosol]. L-lysine transport via ABC system (EC 3.6.3.21), encoded by k141_18_487 or k141_21_207 or k141_21_208 or k141_39_474.
- ATP [cytosol] + H2O [cytosol] + Sodium [extracellular space] → ADP [cytosol] + H+ [cytosol] + Sodium [cytosol] + Phosphate [cytosol]. NAabc, encoded by k141_9_116.
- ATP [cytosol] + H2O [cytosol] + Nitrate [extracellular space] → ADP [cytosol] + H+ [cytosol] + Nitrate [cytosol] + Phosphate [cytosol]. NO3abc, encoded by k141_16_113.
- ATP [cytosol] + H2O [cytosol] + L-Phenylalanine [extracellular space] → ADP [cytosol] + H+ [cytosol] + L-Phenylalanine [cytosol] + Phosphate [cytosol]. PHEabc, encoded by k141_18_487 or k141_21_207 or k141_21_208 or k141_39_474.
- ATP [cytosol] + H2O [cytosol] + Phosphonate [extracellular space] → ADP [cytosol] + H+ [cytosol] + Phosphate [cytosol] + Phosphonate [cytosol]. PPATabc, encoded by k141_30_103 or k141_30_104.
- ATP [cytosol] + H2O [cytosol] + Raffinose [extracellular space] → ADP [cytosol] + H+ [cytosol] + Phosphate [cytosol] + Raffinose [cytosol]. Raffinose transport via ABC system (import), encoded by k141_30_41 and k141_30_42 and k141_30_43.
- ATP [cytosol] + H2O [cytosol] + L-Serine [extracellular space] → ADP [cytosol] + H+ [cytosol] + Phosphate [cytosol] + L-Serine [cytosol]. L-serine transport via ABC system, encoded by k141_18_487 or k141_21_207 or k141_21_208 or k141_39_474.
- ATP [cytosol] + H2O [cytosol] + L-Threonine [extracellular space] → ADP [cytosol] + H+ [cytosol] + Phosphate [cytosol] + L-Threonine [cytosol]. L-threonine transport via ABC system, encoded by k141_18_487 or k141_21_207 or k141_21_208 or k141_39_474 or (k141_36_104 and k141_36_105 and k141_36_106 and k141_36_107).
- ATP [cytosol] + H2O [cytosol] + L-Tryptophan [extracellular space] → ADP [cytosol] + H+ [cytosol] + Phosphate [cytosol] + L-Tryptophan [cytosol]. TRPabc, encoded by k141_18_487 or k141_21_207 or k141_21_208 or k141_39_474.
- ATP [cytosol] + H2O [cytosol] + L-Tyrosine [extracellular space] → ADP [cytosol] + H+ [cytosol] + Phosphate [cytosol] + L-Tyrosine [cytosol]. TYRabc, encoded by k141_18_487 or k141_21_207 or k141_21_208 or k141_39_474.

Genes: k141_18_487, k141_21_207, k141_21_208, k141_39_474, k141_16_87, k141_16_89, k141_9_116, k141_16_113, k141_30_103, k141_30_104, k141_30_41, k141_30_42, k141_30_43, k141_36_104, k141_36_105, k141_36_106, k141_36_107